ST32124_grampos_2022gapclosed (jeremymchacon/comets_protocols): Valine, leucine and isoleucine degradation
Organism: an organism or community that the file does not name
7 reactions and 7 genes.
The model file names no subsystems; reactions are grouped by the subsystem or pathway that their identifiers have in BiGG, VMH, KEGG or MetaCyc, so a group may be only a fragment of its pathway.

- H2O + 2-Methylprop-2-enoyl-CoA -> (S)-3-Hydroxyisobutyryl-CoA in the cytosol. 3-hydroxyacyl-CoA dehydratase (3-hydroxyisobutyryl-CoA) (mitochondria) (EC 4.2.1.17), no gene assigned.
- H2O + Trans-2-Methylbut-2-enoyl-CoA <-> (S)-3-Hydroxy-2-methylbutyryl-CoA in the cytosol. 2 Methylprop 2 enoyl CoA  2 Methylbut 2 enoyl CoA (EC 4.2.1.17), encoded by G_ST2760737331 or ST2760741160.
- Nicotinamide adenine dinucleotide + (S)-3-Hydroxy-2-methylbutyryl-CoA <-> H+ + Nicotinamide adenine dinucleotide - reduced + 2-Methyl-3-acetoacetyl-CoA in the cytosol. 3 hydroxyacyl CoA dehydrogenase  2 Methylacetoacetyl CoA (EC 1.1.1.35), no gene assigned.
- Coenzyme A + 2-Methyl-3-acetoacetyl-CoA -> Acetyl-CoA + Propanoyl-CoA in the cytosol. 2-Methylacetyl-CoA thiolase (EC 2.3.1.9), encoded by G_ST2760739715 or ST2760741762.
- 4-Methyl-2-oxopentanoate + Coenzyme A + Nicotinamide adenine dinucleotide -> CO2 + Nicotinamide adenine dinucleotide - reduced + Isovaleryl-CoA in the cytosol. 2-oxoisovalerate dehydrogenase (acylating; 4-methyl-2-oxopentaoate) (EC 1.2.1.25), encoded by G_ST2760736616 or (G_ST2760738867 and ST2760738877).
- 3-Methyl-2-oxobutanoate + Coenzyme A + Nicotinamide adenine dinucleotide -> CO2 + Nicotinamide adenine dinucleotide - reduced + Isobutyryl-CoA in the cytosol. 2-oxoisovalerate dehydrogenase (acylating; 3-methyl-2-oxobutanoate) (EC 1.2.1.25), encoded by G_ST2760736616 or (G_ST2760738867 and ST2760738877).
- (S)-3-Methyl-2-oxopentanoate + Coenzyme A + Nicotinamide adenine dinucleotide -> CO2 + Nicotinamide adenine dinucleotide - reduced + 2-Methylbutanoyl-CoA in the cytosol. 2-oxoisovalerate dehydrogenase (acylating; 3-methyl-2-oxopentanoate) (EC 1.2.1.25), encoded by G_ST2760736616 or (G_ST2760738867 and ST2760738877).